Lactobacillus plantarum DOMLa (Tjmoutinho/Lactobacillus): Pentose and glucuronate interconversions
Organism: Lactiplantibacillus plantarum DOMLa
13 reactions and 17 genes.
The model file names no subsystems; reactions are grouped by the subsystem or pathway that their identifiers have in BiGG, VMH, KEGG or MetaCyc, so a group may be only a fragment of its pathway.

- NAD + Xylitol <-> NADH + H+ + D-Lyxulose in the cytosol. Xylitol:NAD+ 2-oxidoreductase (D-xylulose-forming) (EC 1.1.1.9), encoded by 1300221_._4_._peg_._1592.
- Xylose <-> D-Lyxulose in the cytosol. D-xylose aldose-ketose-isomerase (EC 5.3.1.5), encoded by 1300221_._4_._peg_._2097.
- ATP + D-Ribulose <-> ADP + H+ + D-Ribulose5-phosphate in the cytosol. ATP:D-ribulose 5-phosphotransferase (EC 2.7.1.16, 2.7.1.47), encoded by 1300221_._4_._peg_._2974 or 1300221_._4_._peg_._117.
- UTP + Glucose-1-phosphate <-> PPi + UDP-glucose in the cytosol. UTP:alpha-D-glucose-1-phosphate uridylyltransferase (EC 2.7.7.9), encoded by 1300221_._4_._peg_._649.
- H2O + Digalacturonate <-> 2 D-Galacturonate in the cytosol. rxn05122 (EC 3.2.1.67), encoded by 1300221_._4_._peg_._3044.
- NAD + 2-keto-3-deoxygluconate <-> NADH + H+ + 2,5-Diketo-3-deoxy-D-gluconate in the cytosol. 2-Dehydro-3-deoxy-D-gluconate:NAD+ 5-oxidoreductase (EC 1.1.1.125, 1.1.1.127), encoded by 1300221_._4_._peg_._2923 or 1300221_._4_._peg_._2923.
- ATP + L-Lyxulose <-> ADP + H+ + L-Xylulose 1-phosphate in the cytosol. ATP:L-xylulose 1-phosphotransferase (EC 2.7.1.5), encoded by 1300221_._4_._peg_._3009.
- L-Xylulose 1-phosphate <-> Glycerone-phosphate + Glycolaldehyde in the cytosol. L-xylulose 1-phosphate glycolaldehyde-lyase (glycerone-phosphate-forming) (EC 4.1.2.19), encoded by 1300221_._4_._peg_._2223 or 1300221_._4_._peg_._2969.
- NADP + L-Lyxitol <-> NADPH + H+ + L-Arabinose in the cytosol. L-Arabitol:NADP+ 1-oxidoreductase (EC 1.1.1.21), encoded by 1300221_._4_._peg_._138 or 1300221_._4_._peg_._2841.
- L-Arabinose <-> L-Ribulose in the cytosol. L-Arabinose aldose-ketose-isomerase (EC 5.3.1.4), encoded by 1300221_._4_._peg_._2972 or 1300221_._4_._peg_._2068.
- ATP + L-Ribulose <-> ADP + H+ + L-ribulose-5-phosphate in the cytosol. ATP:L-ribulose 5-phosphotransferase (EC 2.7.1.16), encoded by 1300221_._4_._peg_._2974.
- L-ribulose-5-phosphate <-> D-Xylulose5-phosphate in the cytosol. L-ribulose-5-phosphate 4-epimerase (EC 5.1.3.4), encoded by 1300221_._4_._peg_._2973.
- L-ribulose-5-phosphate <-> L-Xylulose 5-phosphate in the cytosol. L-ribulose-5-phosphate 3-epimerase (EC 5.-.-.-, 5.1.3.1, 5.1.3.22), encoded by 1300221_._4_._peg_._2911 or 1300221_._4_._peg_._716.

Genes: 1300221_._4_._peg_._1592, 1300221_._4_._peg_._2973, 1300221_._4_._peg_._2974, 1300221_._4_._peg_._117, 1300221_._4_._peg_._2972, 1300221_._4_._peg_._2068, 1300221_._4_._peg_._2097, 1300221_._4_._peg_._649, 1300221_._4_._peg_._3044, 1300221_._4_._peg_._2923, 1300221_._4_._peg_._3009, 1300221_._4_._peg_._2911, 1300221_._4_._peg_._716, 1300221_._4_._peg_._138, 1300221_._4_._peg_._2841, 1300221_._4_._peg_._2223, 1300221_._4_._peg_._2969